Cardiolipin Biosynthesis CL(15:0/16:0/18:2(9Z,11Z)/i-21:0) (SMP0204733)

Organism: Homo sapiens
Category: Metabolite Pathway / Metabolic

Description:
Cardiolipin (CL) is an important component of the inner mitochondrial membrane where it constitutes about 20% of the total lipid composition. It is essential for the optimal function of numerous enzymes that are involved in mitochondrial energy metabolism (Wikipedia). Cardiolipin biosynthesis occurs mainly in the mitochondria, but there also exists an alternative synthesis route for CDP-diacylglycerol that takes place in the endoplasmic reticulum. This second route may supplement this pathway. All membrane-localized enzymes are coloured dark green in the image. First, dihydroxyacetone phosphate (or glycerone phosphate) from glycolysis is used by the cytosolic enzyme glycerol-3-phosphate dehydrogenase [NAD(+)] to synthesize sn-glycerol 3-phosphate. Second, the mitochondrial outer membrane enzyme glycerol-3-phosphate acyltransferase esterifies an acyl-group to the sn-1 position of sn-glycerol 3-phosphate to form 1-acyl-sn-glycerol 3-phosphate (lysophosphatidic acid or LPA). Third, the enzyme 1-acyl-sn-glycerol-3-phosphate acyltransferase converts LPA into phosphatidic acid (PA or 1,2-diacyl-sn-glycerol 3-phosphate) by esterifying an acyl-group to the sn-2 position of the glycerol backbone. PA is then transferred to the inner mitochondrial membrane to continue cardiolipin synthesis. Fourth, magnesium-dependent phosphatidate cytidylyltransferase catalyzes the conversion of PA into CDP-diacylglycerol. Fifth, CDP-diacylglycerol--glycerol-3-phosphate 3-phosphatidyltransferase synthesizes phosphatidylglycerophosphate (PGP). Sixth, phosphatidylglycerophosphatase and protein-tyrosine phosphatase dephosphorylates PGP to form phosphatidylglycerol (PG). Last, cardiolipin synthase catalyzes the synthesis of cardiolipin by transferring a phosphatidyl group from a second CDP-diacylglycerol to PG. It requires a divalent metal cation cofactor.

Proteins:
Glycerol-3-phosphate dehydrogenase [NAD(+)], cytoplasmic (GPD1, P21695); 1-Acyl-sn-glycerol-3-phosphate acyltransferase epsilon (AGPAT5, Q9NUQ2); Phosphatidate cytidylyltransferase 2 (CDS2, O95674); CDP-diacylglycerol--glycerol-3-phosphate 3-phosphatidyltransferase, mitochondrial (PGS1, Q32NB8); Phosphatidylglycerophosphatase and protein-tyrosine phosphatase 1 (PTPMT1, Q8WUK0); Cardiolipin synthase (CRLS1, Q9UJA2); Glycerol-3-phosphate acyltransferase

Genes in the diagram:
GPAM

Metabolites:
CDP-DG(15:0/16:0); CDP-DG(18:2(9Z,11Z)/i-21:0); Coenzyme A; Cytidine monophosphate; Cytidine triphosphate; Dihydroxyacetone phosphate; Glycerol 3-phosphate; Hydrogen Ion; LysoPA(15:0/0:0); NAD; NADH; PA(15:0/16:0); Pentadecanoyl-CoA; PG(16:0/16:0); PGP(15:0/16:0); Phosphate; Pyrophosphate; Water

Reactions among these elements:
1. Dihydroxyacetone phosphate + NADH => Glycerol 3-phosphate + NAD; catalyst: Glycerol-3-phosphate dehydrogenase [NAD(+)], cytoplasmic (GPD1)
2. CDP-DG(15:0/16:0) + Glycerol 3-phosphate => PGP(15:0/16:0) + Cytidine monophosphate; catalyst: CDP-diacylglycerol--glycerol-3-phosphate 3-phosphatidyltransferase, mitochondrial
3. Pentadecanoyl-CoA + Glycerol 3-phosphate => Coenzyme A + LysoPA(15:0/0:0); catalyst: Glycerol-3-phosphate acyltransferase (GPAM), glycerol-3-phosphate acyltransferase

References:
PMID 16678169, PMID 21173190, PMID 22409430, PMID 18238778, PMID 16460752, PMID 24549054, PMID 7772607, PMID 14702039, PMID 17974005